One subsystem of Lactobacillus plantarum strain S11T3E (Tjmoutinho/Lactobacillus), a genome-scale metabolic model of Lactiplantibacillus plantarum: 3 reactions and 2 genes.
The model file names no subsystems; reactions are grouped by the subsystem or pathway that their identifiers have in BiGG, VMH, KEGG or MetaCyc, so a group may be only a fragment of its pathway.

1. GTP 7,8-8,9-dihydrolase, EC 3.5.4.16
   H2O + GTP -> Formate + H+ + 7,8-Dihydroneopterin 3'-triphosphate  (cytosol)
   Genes: 1590_._480_._peg_._815 or 1590_._480_._peg_._1331

2. 1,4-dihydroxy-2-naphthoate octaprenyltransferase, EC 2.5.1.74
   1-4-Dihydroxy-2-naphthoate + Farnesylfarnesylgeraniol -> CO2 + PPi + 2-Demethylmenaquinol 8  (cytosol)

3. S-adenosylmethione:2-demthylmenaquinole methyltransferase (menaquinone 8), EC 2.1.1.163
   S-Adenosyl-L-methionine + 2-Demethylmenaquinol 8 -> S-Adenosyl-homocysteine + H+ + Menaquinol 8  (cytosol)

Subsystem: superpathway of chorismate metabolism